Glycerophospholipid metabolism in Escherichia coli P0302308 12 (part 1 of 2)
Subsystem of AGORA2 Escherichia coli P0302308 12, a genome-scale metabolic model of Escherichia coli P0302308 12, version 2.01. It holds 190 reactions and 28 genes.

reaction | equation | compartment | EC | gene rule | PMID
AIHPDCOATA: 14-methyl-hexa-decanoyl-ACP[acyl-carrier-protein] transferase | 14-methyl-hexa-decanoyl-ACP + CoA <=> acyl carrier protein + fa12coa,Anteiso-C17:0 CoA Anteisoheptadecanoyl-CoA | cytosol | 2.3.1.180 | ECP030230812_RS18140 | -
2MBCOATA: 2-methylbutanoyl-CoA[acyl-carrier-protein] transferase | 2-methylbutanoyl-CoA(4-) + acyl carrier protein <=> 2-methylbutanoyl-ACP,2-methylbutyryl-ACP + CoA | cytosol | 2.3.1.180 | ECP030230812_RS18140 | -
AIPDCOATA: 12-methyl-tetra-decanoyl-ACP[acyl-carrier-protein] transferase | 12-methyl-tetra-decanoyl-ACP + CoA <=> acyl carrier protein + fa4coa,Anteiso-C15:0 CoA Anteisopentadecanoyl-CoA | cytosol | 2.3.1.180 | ECP030230812_RS18140 | -
IBCOATA: 2-methylpropionyl-CoA[acyl-carrier-protein] transferase | acyl carrier protein + isobutyryl-CoA(4-) <=> 2-methylpropionyl-ACP,isobutyryl-ACP + CoA | cytosol | 2.3.1.180 | ECP030230812_RS18140 | -
IHDCOATA: 14-methyl-pentadecanoyl-ACP[acyl-carrier-protein] transferase | 14-methyl-pentadecanoyl-ACP + CoA <=> acyl carrier protein + fa6coa,Iso-C16:0 CoA Isohexadecanoyl-CoA | cytosol | 2.3.1.180 | ECP030230812_RS18140 | -
IHPDCOATA: 15-methyl-hexa-decanoyl-ACP[acyl-carrier-protein] transferase | 15-methyl-hexa-decanoyl-ACP + CoA <=> acyl carrier protein + fa11coa, Iso-C17:0 CoA Isoheptadecanoyl-CoA | cytosol | 2.3.1.180 | ECP030230812_RS18140 | -
IPDCOATA: 13-methyl-tetra-decanoyl-ACP[acyl-carrier-protein] transferase | 13-methyl-tetra-decanoyl-ACP + CoA <=> acyl carrier protein + fa3coa,Iso-C15:0 CoA Isopentadecanoyl-CoA | cytosol | 2.3.1.180 | ECP030230812_RS18140 | -
ITDCOATA: 12-methyl-tridecanoyl-ACP[acyl-carrier-protein] transferase | 12-methyl-tridecanoyl-ACP + CoA <=> acyl carrier protein + fa1coa,Iso-C14:0 CoA Isotetradecanoyl-CoA | cytosol | 2.3.1.180 | ECP030230812_RS18140 | -
IVCOATA: 3-methylbutanoyl-CoA[acyl-carrier-protein] transferase | acyl carrier protein + Isovaleryl-CoA <=> 3-methylbutanoyl-ACP,isovaleryl-ACP + CoA | cytosol | 2.3.1.180 | ECP030230812_RS18140 | -
PMTCOATA: hexadecanoyl-ACP[acyl-carrier-protein] transferase | CoA + Palmitoyl-ACP (n-C16:0ACP) <=> acyl carrier protein + Palmitoyl-CoA (n-C16:0CoA) | cytosol | 2.3.1.180 | ECP030230812_RS18140 | -
STCOATA: stearyl-ACP[acyl-carrier-protein] transferase | CoA + Octadecanoyl-ACP (n-C18:0ACP) <=> acyl carrier protein + Stearoyl-CoA (n-C18:0CoA) | cytosol | 2.3.1.180 | ECP030230812_RS18140 | -
TDCOATA: tetradecanoyl-ACP[acyl-carrier-protein] transferase | CoA + Myristoyl-ACP (n-C14:0ACP) <=> acyl carrier protein + Tetradecanoyl-CoA (n-C14:0CoA) | cytosol | 2.3.1.180 | ECP030230812_RS18140 | -
ACOAAGPAT140: myristoyl-1-acylglycerol-3-phosphate O-acyltransferase | 1-tetradecanoyl-sn-glycerol 3-phosphate + Tetradecanoyl-CoA (n-C14:0CoA) => CoA + 1,2-ditetradecanoyl-sn-glycerol 3-phosphate | cytosol | 2.3.1.51 | ECP030230812_RS08515 | -
DASYN140: CDP-diacylglycerol synthetase (n-C14:0) | CTP + H+ + 1,2-ditetradecanoyl-sn-glycerol 3-phosphate => CDP-1,2-ditetradecanoylglycerol + Diphosphate | cytosol | 2.7.7.41 | ECP030230812_RS16820 or ECP030230812_RS23180 | -
CDAPPA140: CDP-Diacylglycerol pyrophostatase (n-C14:0) | CDP-1,2-ditetradecanoylglycerol + H2O => CMP + 2 H+ + 1,2-ditetradecanoyl-sn-glycerol 3-phosphate | cytosol | 3.6.1.26 | ECP030230812_RS04010 | -
PGSA140: Phosphatidylglycerol synthase (n-C14:0) | CDP-1,2-ditetradecanoylglycerol + Glycerol 3-phosphate => CMP + H+ + Phosphatidylglycerophosphate (ditetradecanoyl, n-C14:0) | cytosol | 2.7.8.5 | ECP030230812_RS16825 or ECP030230812_RS14465 | -
PGPP140: phosphatidylglycerol phosphate phosphatase (n-C14:0) | H2O + Phosphatidylglycerophosphate (ditetradecanoyl, n-C14:0) => Phosphatidylglycerol (ditetradecanoyl, n-C14:0) + phosphate | cytosol | 3.1.3.27 | ECP030230812_RS21660 or ECP030230812_RS17310 | -
CLPNS140: myristoyl-cardiolipin synthase | 2 Phosphatidylglycerol (ditetradecanoyl, n-C14:0) <=> cardiolipin (tetratetradecanoyl, n-C14:0) + Glycerol | cytosol | 2.7.8.- | ECP030230812_RS17455 or ECP030230812_RS19815 | -
CLPNS160: palmitoyl-cardiolipin synthase | 2 Phosphatidylglycerol (dihexadecanoyl, n-C16:0) <=> cardiolipin (tetrahexadecanoyl, n-C16:0) + Glycerol | cytosol | 2.7.8.- | ECP030230812_RS17455 or ECP030230812_RS19815 | -
CLPNS180: stearoyl-cardiolipin synthase | 2 Phosphatidylglycerol (dioctadecanoyl, n-C18:0) <=> cardiolipin (tetraoctadecanoyl, n-C18:0) + Glycerol | cytosol | 2.7.8.- | ECP030230812_RS19815 or ECP030230812_RS17455 | -
CLPNSAI15: anteisopentadecanoyl-cardiolipin synthase | 2 Phosphatidylglycerol (12-methyl-tetradecanoyl, anteiso-C15) <=> cardiolipin (12-methyl-tetradecanoyl, anteiso-C15) + Glycerol | cytosol | 2.7.8.- | ECP030230812_RS17455 or ECP030230812_RS19815 | -
CLPNSAI17: anteisoheptadecanoyl-cardiolipin synthase | 2 Phosphatidylglycerol (14-methyl-hexadecanoyl, anteiso-C17) <=> cardiolipin (14-methyl-hexadecanoyl, anteiso-C17) + Glycerol | cytosol | 2.7.8.- | ECP030230812_RS17455 or ECP030230812_RS19815 | -
CLPNSI14: isotetradecanoyl-cardiolipin synthase | 2 Phosphatidylglycerol (12-methyltridecanoyl, iso-C14) <=> cardiolipin (12-methyl-tridecanoyl, iso-C14) + Glycerol | cytosol | 2.7.8.- | ECP030230812_RS19815 or ECP030230812_RS17455 | -
CLPNSI15: isopentadecanoyl-cardiolipin synthase | 2 Phosphatidylglycerol (13-methyltetradecanoyl, iso-C15) <=> cardiolipin (13-methyl-tetradecanoyl, iso-C15) + Glycerol | cytosol | 2.7.8.- | ECP030230812_RS17455 or ECP030230812_RS19815 | -
CLPNSI16: isohexadecanoyl-cardiolipin synthase | 2 Phosphatidylglycerol (14-methylpentadecanoyl, iso-C16) <=> cardiolipin (14-methyl-pentadecanoyl, iso-C16) + Glycerol | cytosol | 2.7.8.- | ECP030230812_RS17455 or ECP030230812_RS19815 | -
CLPNSI17: isoheptadecanoyl-cardiolipin synthase | 2 Phosphatidylglycerol (15-methyl-hexadecanoyl, iso-C17) <=> cardiolipin (15-methyl-hexadecanoyl, iso-C17) + Glycerol | cytosol | 2.7.8.- | ECP030230812_RS17455 or ECP030230812_RS19815 | -
GLYCDx: Glycerol dehydrogenase | Glycerol + NAD+ => glycerone + H+ + NADH | cytosol | 1.1.1.6 | ECP030230812_RS03855 or ECP030230812_RS20735 | -
GLYK: Glycerol Kinase | ATP + Glycerol => ADP + Glycerol 3-phosphate + H+ | cytosol | 2.7.1.30 | ECP030230812_RS03970 | -
G3PAT120: glycerol-3-phosphate acyltransferase (C12:0) | Dodecanoyl-ACP (n-C12:0ACP) + Glycerol 3-phosphate => 1-acyl-sn-glycerol 3-phosphate(2-) + acyl carrier protein | cytosol | 2.3.1.15 | ECP030230812_RS03430 or (ECP030230812_RS08345 and ECP030230812_RS18150) | -
AGPAT120: 1-tetradecanoyl-sn-glycerol 3-phosphate O-acyltransferase (n-C12:0) | 1-acyl-sn-glycerol 3-phosphate(2-) + Dodecanoyl-ACP (n-C12:0ACP) => acyl carrier protein + 1,2-didodecanoyl-sn-glycerol 3-phosphate | cytosol | 2.3.1.51 | ECP030230812_RS08515 | -
DASYN120: CDP-diacylglycerol synthetase (n-C12:0) | CTP + H+ + 1,2-didodecanoyl-sn-glycerol 3-phosphate => CDP-1,2-didodecanoylglycerol + Diphosphate | cytosol | 2.7.7.41 | ECP030230812_RS16820 or ECP030230812_RS23180 | -
CDAPPA120: CDP-Diacylglycerol pyrophostatase (n-C12:0) | CDP-1,2-didodecanoylglycerol + H2O => CMP + 2 H+ + 1,2-didodecanoyl-sn-glycerol 3-phosphate | cytosol | 3.6.1.26 | ECP030230812_RS04010 | -
PGSA120: Phosphatidylglycerol synthase (n-C12:0) | CDP-1,2-didodecanoylglycerol + Glycerol 3-phosphate => CMP + H+ + Phosphatidylglycerophosphate (didodecanoyl, n-C12:0) | cytosol | 2.7.8.5 | ECP030230812_RS14465 or ECP030230812_RS16825 | -
PGPP120: phosphatidylglycerol phosphate phosphatase (n-C14:0) | H2O + Phosphatidylglycerophosphate (didodecanoyl, n-C12:0) => Phosphatidylglycerol (didodecanoyl, n-C12:0) + phosphate | cytosol | 3.1.3.27 | ECP030230812_RS21660 or ECP030230812_RS17310 | -
PSSA120: Phosphatidylserine syntase (n-C12:0) | CDP-1,2-didodecanoylglycerol + L-serine => CMP + H+ + phosphatidylserine (didodecanoyl, n-C12:0) | cytosol | 2.7.8.8 | ECP030230812_RS10955 | -
PSD120: Phosphatidylserine decarboxylase (n-C12:0) | H+ + phosphatidylserine (didodecanoyl, n-C12:0) => CO2 + phosphatidylethanolamine (didodecanoyl, n-C12:0) | cytosol | 4.1.1.65 | ECP030230812_RS02785 | -
LPLIPAL1A120: Lysophospholipase L1 (2-acylglycerophosphotidate, n-C12:0) | 1-acyl-sn-glycerol 3-phosphate(2-) + H2O => laurate + Glycerol 3-phosphate + H+ | cytosol | 3.1.1.5 | ECP030230812_RS04675 | -
G3PAT140: glycerol-3-phosphate acyltransferase (C14:0) | Glycerol 3-phosphate + Myristoyl-ACP (n-C14:0ACP) => 1-tetradecanoyl-sn-glycerol 3-phosphate + acyl carrier protein | cytosol | 2.3.1.15 | ECP030230812_RS03430 or (ECP030230812_RS18150 and ECP030230812_RS08345) | -
AGPAT140: 1-tetradecanoyl-sn-glycerol 3-phosphate O-acyltransferase (n-C14:0) | 1-tetradecanoyl-sn-glycerol 3-phosphate + Myristoyl-ACP (n-C14:0ACP) => acyl carrier protein + 1,2-ditetradecanoyl-sn-glycerol 3-phosphate | cytosol | 2.3.1.51 | ECP030230812_RS08515 | -
LPLIPAL1A140: Lysophospholipase L1 (2-acylglycerophosphotidate, n-C14:0) | 1-tetradecanoyl-sn-glycerol 3-phosphate + H2O => Glycerol 3-phosphate + H+ + tetradecanoate (n-C14:0) | cytosol | 3.1.1.5 | ECP030230812_RS04675 | -
G3PAT141: glycerol-3-phosphate acyltransferase (C14:1) | Glycerol 3-phosphate + cis-tetradec-7-enoyl-[acyl-carrier protein] (n-C14:1) => 1-tetradec-7-enoyl-sn-glycerol 3-phosphate + acyl carrier protein | cytosol | 2.3.1.15 | ECP030230812_RS03430 or (ECP030230812_RS08345 and ECP030230812_RS18150) | -
AGPAT141: 1-tetradec-7-enoyl-sn-glycerol 3-phosphate O-acyltransferase (n-C14:1) | 1-tetradec-7-enoyl-sn-glycerol 3-phosphate + cis-tetradec-7-enoyl-[acyl-carrier protein] (n-C14:1) => acyl carrier protein + 1,2-ditetradec-7-enoyl-sn-glycerol 3-phosphate | cytosol | 2.3.1.51 | ECP030230812_RS08515 | -
DASYN141: CDP-diacylglycerol synthetase (n-C14:1) | CTP + H+ + 1,2-ditetradec-7-enoyl-sn-glycerol 3-phosphate => CDP-1,2-ditetradec-7-enoylglycerol + Diphosphate | cytosol | 2.7.7.41 | ECP030230812_RS23180 or ECP030230812_RS16820 | -
CDAPPA141: CDP-Diacylglycerol pyrophostatase (n-C14:1) | CDP-1,2-ditetradec-7-enoylglycerol + H2O => CMP + 2 H+ + 1,2-ditetradec-7-enoyl-sn-glycerol 3-phosphate | cytosol | 3.6.1.26 | ECP030230812_RS04010 | -
PGSA141: Phosphatidylglycerol synthase (n-C14:1) | CDP-1,2-ditetradec-7-enoylglycerol + Glycerol 3-phosphate => CMP + H+ + Phosphatidylglycerophosphate (ditetradec-7-enoyl, n-C14:1) | cytosol | 2.7.8.5 | ECP030230812_RS16825 or ECP030230812_RS14465 | -
PGPP141: phosphatidylglycerol phosphate phosphatase (n-C14:1) | H2O + Phosphatidylglycerophosphate (ditetradec-7-enoyl, n-C14:1) => Phosphatidylglycerol (ditetradec-7-enoyl, n-C14:1) + phosphate | cytosol | 3.1.3.27 | ECP030230812_RS21660 or ECP030230812_RS17310 | -
PSSA141: Phosphatidylserine syntase (n-C14:1) | CDP-1,2-ditetradec-7-enoylglycerol + L-serine => CMP + H+ + phosphatidylserine (ditetradec-7-enoyl, n-C14:1) | cytosol | 2.7.8.8 | ECP030230812_RS10955 | -
PSD141: Phosphatidylserine decarboxylase (n-C14:1) | H+ + phosphatidylserine (ditetradec-7-enoyl, n-C14:1) => CO2 + phosphatidylethanolamine (ditetradec-7-enoyl, n-C14:1) | cytosol | 4.1.1.65 | ECP030230812_RS02785 | -
LPLIPAL1A141: Lysophospholipase L1 (2-acylglycerophosphotidate, n-C14:1) | 1-tetradec-7-enoyl-sn-glycerol 3-phosphate + H2O => Glycerol 3-phosphate + H+ + tetradecenoate (n-C14:1) | cytosol | 3.1.1.5 | ECP030230812_RS04675 | -
G3PAT160: glycerol-3-phosphate acyltransferase (C16:0) | Glycerol 3-phosphate + Palmitoyl-ACP (n-C16:0ACP) => 1-hexadecanoyl-sn-glycerol 3-phosphate + acyl carrier protein | cytosol | 2.3.1.15 | ECP030230812_RS03430 or (ECP030230812_RS08345 and ECP030230812_RS18150) | -
ACOAAGPAT160: palmitoyl-1-acylglycerol-3-phosphate O-acyltransferase | 1-hexadecanoyl-sn-glycerol 3-phosphate + Palmitoyl-CoA (n-C16:0CoA) => CoA + 1,2-dihexadecanoyl-sn-glycerol 3-phosphate | cytosol | 2.3.1.51 | ECP030230812_RS08515 | -
DASYN160: CDP-diacylglycerol synthetase (n-C16:0) | CTP + H+ + 1,2-dihexadecanoyl-sn-glycerol 3-phosphate => CDP-1,2-dihexadecanoylglycerol + Diphosphate | cytosol | 2.7.7.41 | ECP030230812_RS16820 or ECP030230812_RS23180 | -
CDAPPA160: CDP-Diacylglycerol pyrophostatase (n-C16:0) | CDP-1,2-dihexadecanoylglycerol + H2O => CMP + 2 H+ + 1,2-dihexadecanoyl-sn-glycerol 3-phosphate | cytosol | 3.6.1.26 | ECP030230812_RS04010 | -
PGSA160: Phosphatidylglycerol synthase (n-C16:0) | CDP-1,2-dihexadecanoylglycerol + Glycerol 3-phosphate => CMP + H+ + Phosphatidylglycerophosphate (dihexadecanoyl, n-C16:0) | cytosol | 2.7.8.5 | ECP030230812_RS14465 or ECP030230812_RS16825 | -
PGPP160: phosphatidylglycerol phosphate phosphatase (n-C16:0) | H2O + Phosphatidylglycerophosphate (dihexadecanoyl, n-C16:0) => Phosphatidylglycerol (dihexadecanoyl, n-C16:0) + phosphate | cytosol | 3.1.3.27 | ECP030230812_RS21660 or ECP030230812_RS17310 | -
PSSA160: Phosphatidylserine syntase (n-C16:0) | CDP-1,2-dihexadecanoylglycerol + L-serine => CMP + H+ + phosphatidylserine (dihexadecanoyl, n-C16:0) | cytosol | 2.7.8.8 | ECP030230812_RS10955 | -
PSD160: Phosphatidylserine decarboxylase (n-C16:0) | H+ + phosphatidylserine (dihexadecanoyl, n-C16:0) => CO2 + phosphatidylethanolamine (dihexadecanoyl, n-C16:0) | cytosol | 4.1.1.65 | ECP030230812_RS02785 | -
AGPAT160: 1-hexadecanoyl-sn-glycerol 3-phosphate O-acyltransferase (n-C16:0) | 1-hexadecanoyl-sn-glycerol 3-phosphate + Palmitoyl-ACP (n-C16:0ACP) => acyl carrier protein + 1,2-dihexadecanoyl-sn-glycerol 3-phosphate | cytosol | 2.3.1.51 | ECP030230812_RS08515 | -
LPLIPAL1A160: Lysophospholipase L1 (2-acylglycerophosphotidate, n-C16:0) | 1-hexadecanoyl-sn-glycerol 3-phosphate + H2O => Glycerol 3-phosphate + H+ + Hexadecanoate (n-C16:0) | cytosol | 3.1.1.5 | ECP030230812_RS04675 | -
G3PAT161: glycerol-3-phosphate acyltransferase (C16:1) | Glycerol 3-phosphate + cis-hexadec-9-enoyl-[acyl-carrier protein] (n-C16:1) => 1-hexadec-9-enoyl-sn-glycerol 3-phosphate + acyl carrier protein | cytosol | 2.3.1.15 | ECP030230812_RS03430 or (ECP030230812_RS08345 and ECP030230812_RS18150) | -
AGPAT161: 1-hexadec-7-enoyl-sn-glycerol 3-phosphate O-acyltransferase (n-C16:1) | 1-hexadec-9-enoyl-sn-glycerol 3-phosphate + cis-hexadec-9-enoyl-[acyl-carrier protein] (n-C16:1) => acyl carrier protein + 1,2-dihexadec-9-enoyl-sn-glycerol 3-phosphate | cytosol | 2.3.1.51 | ECP030230812_RS08515 | -
DASYN161: CDP-diacylglycerol synthetase (n-C16:1) | CTP + H+ + 1,2-dihexadec-9-enoyl-sn-glycerol 3-phosphate => CDP-1,2-dihexadec-9-enoylglycerol + Diphosphate | cytosol | 2.7.7.41 | ECP030230812_RS16820 or ECP030230812_RS23180 | -
CDAPPA161: CDP-Diacylglycerol pyrophostatase (n-C16:1) | CDP-1,2-dihexadec-9-enoylglycerol + H2O => CMP + 2 H+ + 1,2-dihexadec-9-enoyl-sn-glycerol 3-phosphate | cytosol | 3.6.1.26 | ECP030230812_RS04010 | -
PGSA161: Phosphatidylglycerol synthase (n-C16:1) | CDP-1,2-dihexadec-9-enoylglycerol + Glycerol 3-phosphate => CMP + H+ + Phosphatidylglycerophosphate (dihexadec-9-enoyl, n-C16:1) | cytosol | 2.7.8.5 | ECP030230812_RS14465 or ECP030230812_RS16825 | -
PGPP161: phosphatidylglycerol phosphate phosphatase (n-C16:1) | H2O + Phosphatidylglycerophosphate (dihexadec-9-enoyl, n-C16:1) => Phosphatidylglycerol (dihexadec-9-enoyl, n-C16:1) + phosphate | cytosol | 3.1.3.27 | ECP030230812_RS21660 or ECP030230812_RS17310 | -
PSSA161: Phosphatidylserine syntase (n-C16:1) | CDP-1,2-dihexadec-9-enoylglycerol + L-serine => CMP + H+ + phosphatidylserine (dihexadec-9-enoyl, n-C16:1) | cytosol | 2.7.8.8 | ECP030230812_RS10955 | -
PSD161: Phosphatidylserine decarboxylase (n-C16:1) | H+ + phosphatidylserine (dihexadec-9-enoyl, n-C16:1) => CO2 + phosphatidylethanolamine (dihexadec-9enoyl, n-C16:1) | cytosol | 4.1.1.65 | ECP030230812_RS02785 | -
LPLIPAL1A161: Lysophospholipase L1 (2-acylglycerophosphotidate, n-C16:1) | 1-hexadec-9-enoyl-sn-glycerol 3-phosphate + H2O => Glycerol 3-phosphate + H+ + Hexadecenoate (n-C16:1) | cytosol | 3.1.1.5 | ECP030230812_RS04675 | -
G3PAT180: glycerol-3-phosphate acyltransferase (C18:0) | Glycerol 3-phosphate + Octadecanoyl-ACP (n-C18:0ACP) => 1-octadecanoyl-sn-glycerol 3-phosphate + acyl carrier protein | cytosol | 2.3.1.15 | ECP030230812_RS03430 or (ECP030230812_RS08345 and ECP030230812_RS18150) | -
ACOAAGPAT180: stearoyl-1-acylglycerol-3-phosphate O-acyltransferase | 1-octadecanoyl-sn-glycerol 3-phosphate + Stearoyl-CoA (n-C18:0CoA) => CoA + 1,2-dioctadecanoyl-sn-glycerol 3-phosphate | cytosol | 2.3.1.51 | ECP030230812_RS08515 | -
DASYN180: CDP-diacylglycerol synthetase (n-C18:0) | CTP + H+ + 1,2-dioctadecanoyl-sn-glycerol 3-phosphate => CDP-1,2-dioctadecanoylglycerol + Diphosphate | cytosol | 2.7.7.41 | ECP030230812_RS23180 or ECP030230812_RS16820 | -
CDAPPA180: CDP-Diacylglycerol pyrophostatase (n-C18:0) | CDP-1,2-dioctadecanoylglycerol + H2O => CMP + 2 H+ + 1,2-dioctadecanoyl-sn-glycerol 3-phosphate | cytosol | 3.6.1.26 | ECP030230812_RS04010 | -
PGSA180: Phosphatidylglycerol synthase (n-C18:0) | CDP-1,2-dioctadecanoylglycerol + Glycerol 3-phosphate => CMP + H+ + Phosphatidylglycerophosphate (dioctadecanoyl, n-C18:0) | cytosol | 2.7.8.5 | ECP030230812_RS16825 or ECP030230812_RS14465 | -
PGPP180: phosphatidylglycerol phosphate phosphatase (n-C18:0) | H2O + Phosphatidylglycerophosphate (dioctadecanoyl, n-C18:0) => Phosphatidylglycerol (dioctadecanoyl, n-C18:0) + phosphate | cytosol | 3.1.3.27 | ECP030230812_RS21660 or ECP030230812_RS17310 | -
PSSA180: Phosphatidylserine syntase (n-C18:0) | CDP-1,2-dioctadecanoylglycerol + L-serine => CMP + H+ + phosphatidylserine (dioctadecanoyl, n-C18:0) | cytosol | 2.7.8.8 | ECP030230812_RS10955 | -
PSD180: Phosphatidylserine decarboxylase (n-C18:0) | H+ + phosphatidylserine (dioctadecanoyl, n-C18:0) => CO2 + phosphatidylethanolamine (dioctadecanoyl, n-C18:0) | cytosol | 4.1.1.65 | ECP030230812_RS02785 | -
AGPAT180: 1-octadecanoyl-sn-glycerol 3-phosphate O-acyltransferase (n-C18:0) | 1-octadecanoyl-sn-glycerol 3-phosphate + Octadecanoyl-ACP (n-C18:0ACP) => acyl carrier protein + 1,2-dioctadecanoyl-sn-glycerol 3-phosphate | cytosol | 2.3.1.51 | ECP030230812_RS08515 | -
LPLIPAL1A180: Lysophospholipase L1 (2-acylglycerophosphotidate, n-C18:0) | 1-octadecanoyl-sn-glycerol 3-phosphate + H2O => Glycerol 3-phosphate + H+ + octadecanoate (n-C18:0) | cytosol | 3.1.1.5 | ECP030230812_RS04675 | -
G3PAT181: glycerol-3-phosphate acyltransferase (C18:1) | Glycerol 3-phosphate + cis-octadec-11-enoyl-[acyl-carrier protein] (n-C18:1) => 1-octadec-11-enoyl-sn-glycerol 3-phosphate + acyl carrier protein | cytosol | 2.3.1.15 | ECP030230812_RS03430 or (ECP030230812_RS18150 and ECP030230812_RS08345) | -
AGPAT181: 1-octadec-7-enoyl-sn-glycerol 3-phosphate O-acyltransferase (n-C18:1) | 1-octadec-11-enoyl-sn-glycerol 3-phosphate + cis-octadec-11-enoyl-[acyl-carrier protein] (n-C18:1) => acyl carrier protein + 1,2-dioctadec-11-enoyl-sn-glycerol 3-phosphate | cytosol | 2.3.1.51 | ECP030230812_RS08515 | -
DASYN181: CDP-diacylglycerol synthetase (n-C18:1) | CTP + H+ + 1,2-dioctadec-11-enoyl-sn-glycerol 3-phosphate => CDP-1,2-dioctadec-11-enoylglycerol + Diphosphate | cytosol | 2.7.7.41 | ECP030230812_RS16820 or ECP030230812_RS23180 | -
CDAPPA181: CDP-Diacylglycerol pyrophostatase (n-C18:1) | CDP-1,2-dioctadec-11-enoylglycerol + H2O => CMP + 2 H+ + 1,2-dioctadec-11-enoyl-sn-glycerol 3-phosphate | cytosol | 3.6.1.26 | ECP030230812_RS04010 | -
PGSA181: Phosphatidylglycerol synthase (n-C18:1) | CDP-1,2-dioctadec-11-enoylglycerol + Glycerol 3-phosphate => CMP + H+ + Phosphatidylglycerophosphate (dioctadec-11-enoyl, n-C18:1) | cytosol | 2.7.8.5 | ECP030230812_RS16825 or ECP030230812_RS14465 | -
PGPP181: phosphatidylglycerol phosphate phosphatase (n-C18:1) | H2O + Phosphatidylglycerophosphate (dioctadec-11-enoyl, n-C18:1) => Phosphatidylglycerol (dioctadec-11-enoyl, n-C18:1) + phosphate | cytosol | 3.1.3.27 | ECP030230812_RS21660 or ECP030230812_RS17310 | -
PSSA181: Phosphatidylserine syntase (n-C18:1) | CDP-1,2-dioctadec-11-enoylglycerol + L-serine => CMP + H+ + phosphatidylserine (dioctadec-11-enoyl, n-C18:1) | cytosol | 2.7.8.8 | ECP030230812_RS10955 | -
PSD181: Phosphatidylserine decarboxylase (n-C18:1) | H+ + phosphatidylserine (dioctadec-11-enoyl, n-C18:1) => CO2 + phosphatidylethanolamine (dioctadec-11-enoyl, n-C18:1) | cytosol | 4.1.1.65 | ECP030230812_RS02785 | -
LPLIPAL1A181: Lysophospholipase L1 (2-acylglycerophosphotidate, n-C18:1) | 1-octadec-11-enoyl-sn-glycerol 3-phosphate + H2O => Glycerol 3-phosphate + H+ + octadecenoate (n-C18:1) | cytosol | 3.1.1.5 | ECP030230812_RS04675 | -
G3PATAI15: anteisopentadecanoyl-glycerol-3-phosphate O-acyltransferase | fa4coa,Anteiso-C15:0 CoA Anteisopentadecanoyl-CoA + Glycerol 3-phosphate + H+ => 1-anteisopentadecanoyl-sn-glycerol 3-phosphate (12-methyl-tetradecanoyl, anteiso-C15) + CoA | cytosol | 2.3.1.15 | ECP030230812_RS03430 or (ECP030230812_RS18150 and ECP030230812_RS08345) | -
ACOAAGPATAI15: anteisopentadecanoyl-1-acylglycerol-3-phosphate O-acyltransferase | 1-anteisopentadecanoyl-sn-glycerol 3-phosphate (12-methyl-tetradecanoyl, anteiso-C15) + fa4coa,Anteiso-C15:0 CoA Anteisopentadecanoyl-CoA => CoA + H+ + 1,2-dianteisopentadecanoyl-sn-glycerol 3-phosphate (12-methyl-tetradecanoyl, anteiso-C15) | cytosol | 2.3.1.51 | ECP030230812_RS08515 | -
DASYNAI15: anteisopentadecanoyl-phosphatidate cytidylyltransferase | CTP + H+ + 1,2-dianteisopentadecanoyl-sn-glycerol 3-phosphate (12-methyl-tetradecanoyl, anteiso-C15) => CDP-1,2-dianteisopentadecanoylglycerol (12-methyl-tetradecanoyl, anteiso-C15) + Diphosphate | cytosol | 2.7.7.41 | ECP030230812_RS16820 or ECP030230812_RS23180 | -
PGSAAI15: anteisopentadecanoyl-CDPdiacylglycerolsn-glycerol-3-phosphate 3-phosphatidyltransferase | CDP-1,2-dianteisopentadecanoylglycerol (12-methyl-tetradecanoyl, anteiso-C15) + Glycerol 3-phosphate => CMP + H+ + Phosphatidylglycerophosphate (12-methyl-tetradecanoyl, anteiso-C15) | cytosol | 2.7.8.5 | ECP030230812_RS14465 or ECP030230812_RS16825 | -
PGPPAI15: anteisopentadecanoyl-Phosphatidylglycerophosphate phosphohydrolase | H2O + Phosphatidylglycerophosphate (12-methyl-tetradecanoyl, anteiso-C15) => Phosphatidylglycerol (12-methyl-tetradecanoyl, anteiso-C15) + phosphate | cytosol | 3.1.3.27 | ECP030230812_RS21660 or ECP030230812_RS17310 | -
PSSAAI15: anteisopentadecanoyl-CDPdiacylglycerol-serine O-phosphatidyltransferase | CDP-1,2-dianteisopentadecanoylglycerol (12-methyl-tetradecanoyl, anteiso-C15) + L-serine => CMP + H+ + Phosphatidylserine (12-methyl-tetradecanoyl, anteiso-C15) | cytosol | 2.7.8.8 | ECP030230812_RS10955 | -
PSDAI15: anteisopentadecanoyl-phosphatidylserine decarboxylase | H+ + Phosphatidylserine (12-methyl-tetradecanoyl, anteiso-C15) => CO2 + Phosphatidylethanolamine (12-methyl-tetradecanoyl, anteiso-C15) | cytosol | 4.1.1.65 | ECP030230812_RS02785 | -
G3PATAI17: anteisoheptadecanoyl-glycerol-3-phosphate O-acyltransferase | fa12coa,Anteiso-C17:0 CoA Anteisoheptadecanoyl-CoA + Glycerol 3-phosphate => 1-anteisoheptadecanoyl-sn-glycerol 3-phosphate (14-methyl-hexadecanoyl, anteiso-C17) + CoA | cytosol | 2.3.1.15 | ECP030230812_RS03430 or (ECP030230812_RS18150 and ECP030230812_RS08345) | -
ACOAAGPATAI17: anteisoheptadecanoyl-1-acylglycerol-3-phosphate O-acyltransferase | 1-anteisoheptadecanoyl-sn-glycerol 3-phosphate (14-methyl-hexadecanoyl, anteiso-C17) + fa12coa,Anteiso-C17:0 CoA Anteisoheptadecanoyl-CoA => CoA + 1,2-dianteisoheptadecanoyl-sn-glycerol 3-phosphate (14-methyl-hexadecanoyl, anteiso-C17) | cytosol | 2.3.1.51 | ECP030230812_RS08515 | -
DASYNAI17: anteisoheptadecanoyl-phosphatidate cytidylyltransferase | CTP + H+ + 1,2-dianteisoheptadecanoyl-sn-glycerol 3-phosphate (14-methyl-hexadecanoyl, anteiso-C17) => CDP-1,2-dianteisoheptadecanoylglycerol (14-methyl-hexadecanoyl, anteiso-C17) + Diphosphate | cytosol | 2.7.7.41 | ECP030230812_RS16820 or ECP030230812_RS23180 | -